# Cardiolipin Biosynthesis CL(20:3(11Z,14Z,17Z)/16:1(9Z)/18:2(9Z,12Z)/14:0) (SMP0236261)

Organism: Homo sapiens
Category: Metabolite Pathway / Metabolic

## Summary
Cardiolipin (CL) is an important component of the inner mitochondrial membrane where it constitutes about 20% of the total lipid composition. It is essential for the optimal function of numerous enzymes that are involved in mitochondrial energy metabolism (Wikipedia). Cardiolipin biosynthesis occurs mainly in the mitochondria, but there also exists an alternative synthesis route for CDP-diacylglycerol that takes place in the endoplasmic reticulum. This second route may supplement this pathway. All membrane-localized enzymes are coloured dark green in the image. First, dihydroxyacetone phosphate (or glycerone phosphate) from glycolysis is used by the cytosolic enzyme glycerol-3-phosphate dehydrogenase [NAD(+)] to synthesize sn-glycerol 3-phosphate. Second, the mitochondrial outer membrane enzyme glycerol-3-phosphate acyltransferase esterifies an acyl-group to the sn-1 position of sn-glycerol 3-phosphate to form 1-acyl-sn-glycerol 3-phosphate (lysophosphatidic acid or LPA). Third, the enzyme 1-acyl-sn-glycerol-3-phosphate acyltransferase converts LPA into phosphatidic acid (PA or 1,2-diacyl-sn-glycerol 3-phosphate) by esterifying an acyl-group to the sn-2 position of the glycerol backbone. PA is then transferred to the inner mitochondrial membrane to continue cardiolipin synthesis. Fourth, magnesium-dependent phosphatidate cytidylyltransferase catalyzes the conversion of PA into CDP-diacylglycerol. Fifth, CDP-diacylglycerol--glycerol-3-phosphate 3-phosphatidyltransferase synthesizes phosphatidylglycerophosphate (PGP). Sixth, phosphatidylglycerophosphatase and protein-tyrosine phosphatase dephosphorylates PGP to form phosphatidylglycerol (PG). Last, cardiolipin synthase catalyzes the synthesis of cardiolipin by transferring a phosphatidyl group from a second CDP-diacylglycerol to PG. It requires a divalent metal cation cofactor.

## Proteins
Glycerol-3-phosphate dehydrogenase [NAD(+)], cytoplasmic (GPD1, P21695); 1-Acyl-sn-glycerol-3-phosphate acyltransferase epsilon (AGPAT5, Q9NUQ2); Phosphatidate cytidylyltransferase 2 (CDS2, O95674); CDP-diacylglycerol--glycerol-3-phosphate 3-phosphatidyltransferase, mitochondrial (PGS1, Q32NB8); Phosphatidylglycerophosphatase and protein-tyrosine phosphatase 1 (PTPMT1, Q8WUK0); Cardiolipin synthase (CRLS1, Q9UJA2); Glycerol-3-phosphate acyltransferase

## Genes in the diagram
GPAM

## Metabolites
Coenzyme A; Cytidine monophosphate; Cytidine triphosphate; Dihydroxyacetone phosphate; Eicosatrienoyl-CoA; Glycerol 3-phosphate; Hydrogen Ion; NAD; NADH; Palmitoleyl-CoA; PG(16:0/16:0); Phosphate; Pyrophosphate; Water

## Reactions among these elements
1. Dihydroxyacetone phosphate + NADH => Glycerol 3-phosphate + NAD; catalyst: Glycerol-3-phosphate dehydrogenase [NAD(+)], cytoplasmic (GPD1)

## References
PMID 16678169, PMID 21173190, PMID 22409430, PMID 18238778, PMID 24549054, PMID 7772607, PMID 14702039, PMID 17974005